One subsystem of Generic genome-scale metabolic model of Homo sapiens (QuantitativeBiology/ai-hackathon-humangem), a genome-scale metabolic model of Homo sapiens: 4018 reactions and 538 genes (part 20 of 22).

- nicotinate [cytosol] <-> nicotinate [extracellular]. transport of nicotinate (cytosol to extracellular), no gene assigned. PMID 17928533.
- H+ [extracellular] + nicotinate [extracellular] -> H+ [cytosol] + nicotinate [cytosol]. Transport of Nicotinate, encoded by SLC22A13. PMID 18411268, 15728713. Closed in the default model.
- Na+ [extracellular] + nicotinate [extracellular] -> Na+ [cytosol] + nicotinate [cytosol]. Nicotinate Transport by Smct1, encoded by SLC5A8. Closed in the default model.
- creatine [cytosol] <-> creatine [extracellular]. transport of creatine (cytosol to extracellular), encoded by SLC6A8 or SLC16A9. PMID 11165387, 12110547, 12145274, 15918910, 3896131, 9386672.
- creatine [extracellular] + 2 Na+ [extracellular] -> creatine [cytosol] + 2 Na+ [cytosol]. transport of creatine (cytosol to extracellular), encoded by SLC6A8.
- creatine [cytosol] -> creatine [mitochondria]. transport of creatine (cytosol to mitochondria), no gene assigned.
- deoxyguanosine [cytosol] -> deoxyguanosine [mitochondria]. transport of deoxyguanosine (cytosol to mitochondria), encoded by SLC29A1 or SLC29A2. PMID 12006583, 16595656, 17187757, 3566277.
- cytidine [cytosol] <-> cytidine [extracellular]. transport of cytidine (cytosol to extracellular), encoded by SLC29A1 or SLC29A2. PMID 12838422, 12006583, 14747464, 16595656, 17187757, 17279066, 7479738.
- cytidine [extracellular] + Na+ [extracellular] -> cytidine [cytosol] + Na+ [cytosol]. transport of cytidine (cytosol to extracellular), encoded by SLC28A1. PMID 12856181, 10772724. Closed in the default model.
- cytidine [cytosol] <-> cytidine [lysosome]. transport of cytidine (cytosol to lysosome), encoded by SLC29A3.
- cytidine [cytosol] <-> cytidine [mitochondria]. transport of cytidine (cytosol to mitochondria), encoded by SLC29A1.
- cytidine [cytosol] <-> cytidine [nucleus]. transport of cytidine (cytosol to nucleus), no gene assigned.
- cytidine [extracellular] + 2 Na+ [extracellular] -> cytidine [cytosol] + 2 Na+ [cytosol]. transport of cytidine (cytosol to extracellular), encoded by SLC28A3. PMID 12856181. Closed in the default model.
- cytidine [extracellular] + H+ [extracellular] -> cytidine [cytosol] + H+ [cytosol]. Cytidine Transport in via Proton Symport, Reversible, encoded by SLC28A3. Closed in the default model.
- deoxyuridine [cytosol] <-> deoxyuridine [extracellular]. transport of deoxyuridine (cytosol to extracellular), encoded by SLC29A1 or SLC29A2. PMID 12838422, 12006583, 14747464, 16595656, 17187757, 17279066, 7479738.
- deoxyuridine [extracellular] + Na+ [extracellular] -> deoxyuridine [cytosol] + Na+ [cytosol]. transport of deoxyuridine (cytosol to extracellular), encoded by SLC28A2 or SLC28A1 or SLC28A3. PMID 12856181, 10772724. Closed in the default model.
- deoxyuridine [cytosol] <-> deoxyuridine [nucleus]. transport of deoxyuridine (cytosol to nucleus), no gene assigned.
- deoxyuridine [extracellular] + 2 Na+ [extracellular] -> deoxyuridine [cytosol] + 2 Na+ [cytosol]. transport of deoxyuridine (cytosol to extracellular), encoded by SLC28A3. PMID 12856181. Closed in the default model.
- spermine [cytosol] -> spermine [extracellular]. transport of spermine (cytosol to extracellular), encoded by SLC22A1. PMID 1526979. Closed in the default model.
- H+ [cytosol] + spermine [extracellular] <-> H+ [extracellular] + spermine [cytosol]. Spermine Transport via Proton Antiport, no gene assigned. PMID 21749716.
- spermine [cytosol] <-> spermine [peroxisome]. transport of spermine (cytosol to peroxisome), encoded by PXMP2. PMID 19352492. PXMP2 forms a non-selective pore in the peroxisomal membrane; Pxmp2-/- mice keep part of this permeability (PMID:19352492)
- ascorbate [extracellular] + Na+ [extracellular] -> ascorbate [cytosol] + Na+ [cytosol]. transport of ascorbate (cytosol to extracellular), encoded by SLC23A2 or SLC23A1. PMID 14977409.
- ascorbate [cytosol] <-> ascorbate [extracellular]. transport of ascorbate (cytosol to extracellular), no gene assigned.
- ascorbate [extracellular] + 2 Na+ [extracellular] -> ascorbate [cytosol] + 2 Na+ [cytosol]. transport of ascorbate (cytosol to extracellular), encoded by SLC23A2 or SLC23A1. PMID 12845532.
- ascorbate [extracellular] + ATP [cytosol] + H2O [cytosol] + 2 Na+ [extracellular] -> ADP [cytosol] + ascorbate [cytosol] + H+ [cytosol] + 2 Na+ [cytosol] + Pi [cytosol]. Transport of L-Ascorbate by Svct1 Or Svct2 Transporter, encoded by SLC23A2 or SLC23A1. PMID 18094143, 11396616, 17222174. https://doi.org/10.1258/000456306775141713 chapter 19, page 395-398
- uridine [cytosol] <-> uridine [extracellular]. transport of uridine (cytosol to extracellular), encoded by SLC29A1 or SLC29A2. PMID 12838422, 12006583, 14747464, 16595656, 17187757, 17279066, 7479738.
- Na+ [extracellular] + uridine [extracellular] -> Na+ [cytosol] + uridine [cytosol]. transport of uridine (cytosol to extracellular), encoded by SLC28A2 or SLC28A1. PMID 12856181, 10772724. Closed in the default model.
- uridine [cytosol] <-> uridine [lysosome]. transport of uridine (cytosol to lysosome), encoded by SLC29A3.
- uridine [cytosol] <-> uridine [mitochondria]. transport of uridine (cytosol to mitochondria), encoded by SLC29A1.
- uridine [cytosol] <-> uridine [nucleus]. transport of uridine (cytosol to nucleus), no gene assigned.
- 2 Na+ [extracellular] + uridine [extracellular] -> 2 Na+ [cytosol] + uridine [cytosol]. transport of uridine (cytosol to extracellular), encoded by SLC28A3. PMID 12856181. Closed in the default model.
- H+ [extracellular] + uridine [extracellular] -> H+ [cytosol] + uridine [cytosol]. Uridine Transport in via Proton Symport Reversible, encoded by SLC28A3. Closed in the default model.
- deoxyadenosine [extracellular] + Na+ [extracellular] -> deoxyadenosine [cytosol] + Na+ [cytosol]. transport of deoxyadenosine (cytosol to extracellular), encoded by SLC28A1. PMID 12856181, 10772724. Closed in the default model.
- deoxyadenosine [cytosol] <-> deoxyadenosine [extracellular]. transport of deoxyadenosine (cytosol to extracellular), encoded by SLC29A1 or SLC29A2. PMID 12838422, 12006583, 14747464, 16595656, 17187757, 17279066, 7479738.
- deoxyadenosine [extracellular] + 2 Na+ [extracellular] -> deoxyadenosine [cytosol] + 2 Na+ [cytosol]. transport of deoxyadenosine (cytosol to extracellular), encoded by SLC28A3. PMID 12856181. Closed in the default model.
- deoxycytidine [extracellular] + Na+ [extracellular] -> deoxycytidine [cytosol] + Na+ [cytosol]. transport of deoxycytidine (cytosol to extracellular), encoded by SLC28A1. PMID 12856181, 10772724. Closed in the default model.
- deoxycytidine [cytosol] <-> deoxycytidine [extracellular]. transport of deoxycytidine (cytosol to extracellular), encoded by SLC29A1 or SLC29A2. PMID 12838422, 12006583, 14747464, 16595656, 17187757, 17279066, 7479738.
- deoxycytidine [extracellular] + 2 Na+ [extracellular] -> deoxycytidine [cytosol] + 2 Na+ [cytosol]. transport of deoxycytidine (cytosol to extracellular), encoded by SLC28A3. PMID 12856181. Closed in the default model.
- deoxycytidine [cytosol] <-> deoxycytidine [mitochondria]. transport of deoxycytidine (cytosol to mitochondria), encoded by SLC29A1 or SLC29A2. PMID 12838422, 12006583, 14747464, 16595656, 17187757, 17279066, 7479738.
- deoxycytidine [cytosol] <-> deoxycytidine [nucleus]. transport of deoxycytidine (cytosol to nucleus), no gene assigned.
- deoxyguanosine [extracellular] + Na+ [extracellular] -> deoxyguanosine [cytosol] + Na+ [cytosol]. transport of deoxyguanosine (cytosol to extracellular), encoded by SLC28A2. PMID 12856181, 10772724. Closed in the default model.
- deoxyguanosine [cytosol] <-> deoxyguanosine [extracellular]. transport of deoxyguanosine (cytosol to extracellular), encoded by SLC29A1 or SLC29A2. PMID 12838422, 12006583, 14747464, 16595656, 17187757, 17279066, 7479738.
- deoxyguanosine [extracellular] + 2 Na+ [extracellular] -> deoxyguanosine [cytosol] + 2 Na+ [cytosol]. transport of deoxyguanosine (cytosol to extracellular), encoded by SLC28A3. PMID 12856181. Closed in the default model.
- Fe2+ [cytosol] -> Fe2+ [mitochondria]. transport of Fe2+ (cytosol to mitochondria), encoded by SLC25A37 or SLC25A28.
- N-acetylneuraminate [cytosol] <-> N-acetylneuraminate [nucleus]. transport of N-acetylneuraminate (cytosol to nucleus), no gene assigned.
- 2 Na+ [extracellular] + sulfochenodeoxycholate [extracellular] -> 2 Na+ [cytosol] + sulfochenodeoxycholate [cytosol]. transport of sulfochenodeoxycholate (cytosol to extracellular), encoded by SLC10A1 or SLC10A2. PMID 11076396, 11819755, 17404808, 6384004. Closed in the default model.
- ATP [cytosol] + H2O [cytosol] + sulfochenodeoxycholate [cytosol] -> ADP [cytosol] + H+ [cytosol] + Pi [cytosol] + sulfochenodeoxycholate [extracellular]. Transport of Bile Acid, Sulfochenodeoxycholate, Active Transport, encoded by ABCC2 or ABCC3 or ABCG2 or ABCC4. PMID 19498215.
- glutathionyl-leukotriene C4 [cytosol] + HCO3- [cytosol] + sulfochenodeoxycholate [extracellular] -> glutathionyl-leukotriene C4 [extracellular] + HCO3- [extracellular] + sulfochenodeoxycholate [cytosol]. transport of glutathionyl-leukotriene C4 (cytosol to extracellular), encoded by SLCO1A2 and SLCO1B3. PMID 11076394, 11076396, 14579113. Closed in the default model.
- HCO3- [cytosol] + S-glutathionyl-2-4-dinitrobenzene [cytosol] + sulfochenodeoxycholate [extracellular] -> HCO3- [extracellular] + S-glutathionyl-2-4-dinitrobenzene [extracellular] + sulfochenodeoxycholate [cytosol]. transport of S-glutathionyl-2-4-dinitrobenzene (cytosol to extracellular), encoded by SLCO1A2 and SLCO1B3. PMID 11076394, 11076396, 14579113. Closed in the default model.
- HCO3- [cytosol] + S-glutathionyl-ethacrynic acid [cytosol] + sulfochenodeoxycholate [extracellular] -> HCO3- [extracellular] + S-glutathionyl-ethacrynic acid [extracellular] + sulfochenodeoxycholate [cytosol]. transport of S-glutathionyl-ethacrynic acid (cytosol to extracellular), encoded by SLCO1A2 and SLCO1B3. PMID 11076394, 11076396, 14579113. Closed in the default model.
- HCO3- [cytosol] + sulfochenodeoxycholate [extracellular] -> HCO3- [extracellular] + sulfochenodeoxycholate [cytosol]. Chenodeoxycholic acid 3-sulfate transport via bicarbonate countertransport, encoded by SLCO1B3 or SLCO1B1. PMID 19131563. Closed in the default model.
- Fe2+ [extracellular] + H+ [extracellular] -> Fe2+ [cytosol] + H+ [cytosol]. transport of Fe2+ (cytosol to extracellular), encoded by SLC11A1 or SLC11A2 or SLC40A1. PMID 14530970.
- Fe2+ [cytosol] -> Fe2+ [extracellular]. transport of Fe2+ (cytosol to extracellular), encoded by SLC40A1.
- H+ [extracellular] + zinc [extracellular] -> H+ [cytosol] + zinc [cytosol]. transport of zinc (cytosol to extracellular), encoded by SLC39A14 or SLC11A2 or SLC39A8 or SLC39A5 or SLC39A6 or SLC39A3 or SLC39A1 or SLC39A4 or SLC39A2 or SLC39A10. PMID 14530970.
- zinc [cytosol] -> zinc [extracellular]. transport of zinc (cytosol to extracellular), encoded by SLC30A1. PMID 12748859.
- zinc [cytosol] -> zinc [Golgi apparatus]. transport of zinc (cytosol to Golgi apparatus), encoded by SLC30A6 or SLC30A7.
- zinc [cytosol] <-> zinc [endoplasmic reticulum]. transport of zinc (cytosol to endoplasmic reticulum), encoded by SLC39A7.
- thyroxine [cytosol] <-> thyroxine [extracellular]. transport of thyroxine (cytosol to extracellular), encoded by SLCO4A1 or SLCO1B1 or SLCO1C1 or SLC16A2 or SLCO3A1. PMID 12883891, 12856180, 11023036, 1554704, 18021224, 4553030, 793184, 8725559, 8781017, 12739169.
- HCO3- [cytosol] + thyroxine [extracellular] -> HCO3- [extracellular] + thyroxine [cytosol]. transport of thyroxine (cytosol to extracellular), encoded by SLCO1A2 or SLCO4A1 or SLCO1B1 or SLCO1C1.
- GSH [cytosol] + HCO3- [cytosol] + thyroxine [extracellular] -> GSH [extracellular] + HCO3- [extracellular] + thyroxine [cytosol]. transport of GSH and thyroxine (cytosol to extracellular), encoded by SLCO1A2 and SLCO1B3. PMID 11076394, 11076396, 14579113. Closed in the default model.
- glutathionyl-leukotriene C4 [cytosol] + HCO3- [cytosol] + thyroxine [extracellular] -> glutathionyl-leukotriene C4 [extracellular] + HCO3- [extracellular] + thyroxine [cytosol]. transport of glutathionyl-leukotriene C4 (cytosol to extracellular), encoded by SLCO1A2 and SLCO1B3. PMID 14579113, 11076396. Closed in the default model.
- HCO3- [cytosol] + S-glutathionyl-2-4-dinitrobenzene [cytosol] + thyroxine [extracellular] -> HCO3- [extracellular] + S-glutathionyl-2-4-dinitrobenzene [extracellular] + thyroxine [cytosol]. transport of S-glutathionyl-2-4-dinitrobenzene (cytosol to extracellular), encoded by SLCO1A2 and SLCO1B3. PMID 14579113, 11076396. Closed in the default model.
- HCO3- [cytosol] + S-glutathionyl-ethacrynic acid [cytosol] + thyroxine [extracellular] -> HCO3- [extracellular] + S-glutathionyl-ethacrynic acid [extracellular] + thyroxine [cytosol]. transport of S-glutathionyl-ethacrynic acid (cytosol to extracellular), encoded by SLCO1A2 and SLCO1B3. PMID 14579113, 11076396. Closed in the default model.
- triiodothyronine [cytosol] <-> triiodothyronine [extracellular]. transport of triiodothyronine (cytosol to extracellular), encoded by SLC16A2. PMID 12883891, 12856180, 11023036, 1554704, 18021224, 4553030, 793184, 8725559, 8781017, 12739169.
- HCO3- [cytosol] + triiodothyronine [extracellular] -> HCO3- [extracellular] + triiodothyronine [cytosol]. transport of triiodothyronine (cytosol to extracellular), encoded by SLCO1A2 or SLCO4A1 or SLCO1B3 or SLCO1B1 or SLCO1C1.
- triiodothyronine [cytosol] <-> triiodothyronine [endoplasmic reticulum]. transport of triiodothyronine (cytosol to endoplasmic reticulum), no gene assigned.
- GSH [cytosol] + HCO3- [cytosol] + triiodothyronine [extracellular] -> GSH [extracellular] + HCO3- [extracellular] + triiodothyronine [cytosol]. transport of GSH and triiodothyronine (cytosol to extracellular), encoded by SLCO1A2 and SLCO1B3. PMID 11076394, 11076396, 14579113. Closed in the default model.
- glutathionyl-leukotriene C4 [cytosol] + HCO3- [cytosol] + triiodothyronine [extracellular] -> glutathionyl-leukotriene C4 [extracellular] + HCO3- [extracellular] + triiodothyronine [cytosol]. transport of glutathionyl-leukotriene C4 (cytosol to extracellular), encoded by SLCO1A2 and SLCO1B3. PMID 14579113, 11076396. Closed in the default model.
- HCO3- [cytosol] + S-glutathionyl-2-4-dinitrobenzene [cytosol] + triiodothyronine [extracellular] -> HCO3- [extracellular] + S-glutathionyl-2-4-dinitrobenzene [extracellular] + triiodothyronine [cytosol]. transport of S-glutathionyl-2-4-dinitrobenzene (cytosol to extracellular), encoded by SLCO1A2 and SLCO1B3. PMID 14579113, 11076396. Closed in the default model.
- HCO3- [cytosol] + S-glutathionyl-ethacrynic acid [cytosol] + triiodothyronine [extracellular] -> HCO3- [extracellular] + S-glutathionyl-ethacrynic acid [extracellular] + triiodothyronine [cytosol]. transport of S-glutathionyl-ethacrynic acid (cytosol to extracellular), encoded by SLCO1A2 and SLCO1B3. PMID 14579113, 11076396. Closed in the default model.
- H+ [extracellular] + thiamin [extracellular] -> H+ [cytosol] + thiamin [cytosol]. transport of thiamin (cytosol to extracellular), encoded by SLC19A2 or SLC19A3. PMID 14770311.
- ATP [cytosol] + H2O [cytosol] + thiamin [cytosol] -> ADP [cytosol] + H+ [cytosol] + Pi [cytosol] + thiamin [extracellular]. Transport of Thiamine, no gene assigned. PMID 10964259, 8254515. https://doi.org/10.1258/000456306775141713 chapter 11, page 275
- thiamin [extracellular] <-> thiamin [cytosol]. Thiamine Transprot (Passive - Red Blood Cell), no gene assigned. PMID 21749716.
- H+ [cytosol] + thiamin [extracellular] <-> H+ [extracellular] + thiamin [cytosol]. Thiamine Transport in via Proton Antiport, encoded by SLC19A2 or SLC19A3.
- bilirubin [extracellular] + GSH [cytosol] + HCO3- [cytosol] -> bilirubin [cytosol] + GSH [extracellular] + HCO3- [extracellular]. transport of bilirubin and GSH (cytosol to extracellular), encoded by SLCO1A2 and SLCO1B3. PMID 11076394, 11076396, 14579113. Closed in the default model.
- GSH [cytosol] + HCO3- [cytosol] + reverse triiodthyronine [extracellular] -> GSH [extracellular] + HCO3- [extracellular] + reverse triiodthyronine [cytosol]. transport of GSH and reverse triiodthyronine (cytosol to extracellular), encoded by SLCO1A2 and SLCO1B3. PMID 11076394, 11076396, 14579113. Closed in the default model.
- reverse triiodthyronine [cytosol] <-> reverse triiodthyronine [extracellular]. transport of reverse triiodthyronine (cytosol to extracellular), encoded by SLCO4A1 or SLCO1B1 or SLCO1C1. PMID 12883891, 12856180, 11023036, 1554704, 18021224, 4553030, 793184, 8725559, 8781017, 12739169.
- glutathionyl-leukotriene C4 [cytosol] + HCO3- [cytosol] + reverse triiodthyronine [extracellular] -> glutathionyl-leukotriene C4 [extracellular] + HCO3- [extracellular] + reverse triiodthyronine [cytosol]. transport of glutathionyl-leukotriene C4 (cytosol to extracellular), encoded by SLCO1A2 and SLCO1B3. PMID 14579113, 11076396. Closed in the default model.
- HCO3- [cytosol] + reverse triiodthyronine [extracellular] + S-glutathionyl-2-4-dinitrobenzene [cytosol] -> HCO3- [extracellular] + reverse triiodthyronine [cytosol] + S-glutathionyl-2-4-dinitrobenzene [extracellular]. transport of reverse triiodthyronine (cytosol to extracellular), encoded by SLCO1A2 and SLCO1B3. PMID 14579113, 11076396. Closed in the default model.
- HCO3- [cytosol] + reverse triiodthyronine [extracellular] + S-glutathionyl-ethacrynic acid [cytosol] -> HCO3- [extracellular] + reverse triiodthyronine [cytosol] + S-glutathionyl-ethacrynic acid [extracellular]. transport of reverse triiodthyronine (cytosol to extracellular), encoded by SLCO1A2 and SLCO1B3. PMID 14579113, 11076396. Closed in the default model.
- GSH [cytosol] + HCO3- [cytosol] + thromboxane B2 [extracellular] -> GSH [extracellular] + HCO3- [extracellular] + thromboxane B2 [cytosol]. transport of GSH and thromboxane B2 (cytosol to extracellular), encoded by SLCO1B1. PMID 11076394, 11076396, 14579113. Closed in the default model.
- thromboxane B2 [cytosol] -> thromboxane B2 [extracellular]. transport of thromboxane B2 (cytosol to extracellular), encoded by SLC22A10. PMID 12883891, 12856180, 11023036, 1554704, 18021224, 4553030, 793184, 8725559, 8781017, 12739169. Closed in the default model.
- glutathionyl-leukotriene C4 [cytosol] + HCO3- [cytosol] + thromboxane B2 [extracellular] -> glutathionyl-leukotriene C4 [extracellular] + HCO3- [extracellular] + thromboxane B2 [cytosol]. transport of glutathionyl-leukotriene C4 (cytosol to extracellular), encoded by SLCO1B1. PMID 14579113, 11076396. Closed in the default model.
- ATP [cytosol] + H2O [cytosol] + thromboxane B2 [cytosol] -> ADP [cytosol] + H+ [cytosol] + Pi [cytosol] + thromboxane B2 [extracellular]. Transport of Thromboxane B2, no gene assigned. PMID 15070098.
- HCO3- [cytosol] + S-glutathionyl-2-4-dinitrobenzene [cytosol] + thromboxane B2 [extracellular] -> HCO3- [extracellular] + S-glutathionyl-2-4-dinitrobenzene [extracellular] + thromboxane B2 [cytosol]. transport of S-glutathionyl-2-4-dinitrobenzene (cytosol to extracellular), encoded by SLCO1B1. PMID 14579113, 11076396. Closed in the default model.
- HCO3- [cytosol] + S-glutathionyl-ethacrynic acid [cytosol] + thromboxane B2 [extracellular] -> HCO3- [extracellular] + S-glutathionyl-ethacrynic acid [extracellular] + thromboxane B2 [cytosol]. transport of S-glutathionyl-ethacrynic acid (cytosol to extracellular), encoded by SLCO1B1. PMID 14579113, 11076396. Closed in the default model.
- bilirubin [extracellular] + glutathionyl-leukotriene C4 [cytosol] + HCO3- [cytosol] -> bilirubin [cytosol] + glutathionyl-leukotriene C4 [extracellular] + HCO3- [extracellular]. transport of bilirubin (cytosol to extracellular), encoded by SLCO1A2 and SLCO1B3. PMID 14579113, 11076396. Closed in the default model.
- bilirubin [extracellular] + HCO3- [cytosol] + S-glutathionyl-2-4-dinitrobenzene [cytosol] -> bilirubin [cytosol] + HCO3- [extracellular] + S-glutathionyl-2-4-dinitrobenzene [extracellular]. transport of bilirubin (cytosol to extracellular), encoded by SLCO1A2 and SLCO1B3. PMID 14579113, 11076396. Closed in the default model.
- bilirubin [extracellular] + HCO3- [cytosol] + S-glutathionyl-ethacrynic acid [cytosol] -> bilirubin [cytosol] + HCO3- [extracellular] + S-glutathionyl-ethacrynic acid [extracellular]. transport of bilirubin (cytosol to extracellular), encoded by SLCO1A2 and SLCO1B3. PMID 14579113, 11076396. Closed in the default model.
- glutathionyl-leukotriene C4 [cytosol] + HCO3- [cytosol] + LTD4 [extracellular] -> glutathionyl-leukotriene C4 [extracellular] + HCO3- [extracellular] + LTD4 [cytosol]. transport of glutathionyl-leukotriene C4 and LTD4 (cytosol to extracellular), encoded by SLCO1B1. PMID 14579113, 11076396. Closed in the default model.
- LTD4 [cytosol] <-> LTD4 [extracellular]. transport of LTD4 (cytosol to extracellular), no gene assigned. PMID 12883891, 12856180, 11023036, 1554704, 18021224, 4553030, 793184, 8725559, 8781017, 12739169.
- HCO3- [cytosol] + LTD4 [extracellular] + S-glutathionyl-2-4-dinitrobenzene [cytosol] -> HCO3- [extracellular] + LTD4 [cytosol] + S-glutathionyl-2-4-dinitrobenzene [extracellular]. transport of LTD4 (cytosol to extracellular), encoded by SLCO1B1. PMID 14579113, 11076396. Closed in the default model.
- LTD4 [cytosol] <-> LTD4 [endoplasmic reticulum]. transport of LTD4 (cytosol to endoplasmic reticulum), no gene assigned.
- HCO3- [cytosol] + LTD4 [extracellular] + S-glutathionyl-ethacrynic acid [cytosol] -> HCO3- [extracellular] + LTD4 [cytosol] + S-glutathionyl-ethacrynic acid [extracellular]. transport of LTD4 and S-glutathionyl-ethacrynic acid (cytosol to extracellular), encoded by SLCO1B1. PMID 14579113, 11076396. Closed in the default model.
- GSH [cytosol] + HCO3- [cytosol] + LTD4 [extracellular] -> GSH [extracellular] + HCO3- [extracellular] + LTD4 [cytosol]. transport of GSH and LTD4 (cytosol to extracellular), encoded by SLCO2A1. PMID 11076394, 11076396, 14579113. Closed in the default model.
- glutathionyl-leukotriene C4 [cytosol] + HCO3- [cytosol] + leukotriene A4 [extracellular] -> glutathionyl-leukotriene C4 [extracellular] + HCO3- [extracellular] + leukotriene A4 [cytosol]. transport of glutathionyl-leukotriene C4 (cytosol to extracellular), encoded by SLCO1B1. PMID 14579113, 11076396. Closed in the default model.
- leukotriene A4 [cytosol] -> leukotriene A4 [extracellular]. transport of leukotriene A4 (cytosol to extracellular), encoded by SLC22A10. PMID 12883891, 12856180, 11023036, 1554704, 18021224, 4553030, 793184, 8725559, 8781017, 12739169. Closed in the default model.
- HCO3- [cytosol] + leukotriene A4 [extracellular] + S-glutathionyl-2-4-dinitrobenzene [cytosol] -> HCO3- [extracellular] + leukotriene A4 [cytosol] + S-glutathionyl-2-4-dinitrobenzene [extracellular]. transport of leukotriene A4 (cytosol to extracellular), encoded by SLCO1B1. PMID 14579113, 11076396. Closed in the default model.
- leukotriene A4 [cytosol] <-> leukotriene A4 [endoplasmic reticulum]. transport of leukotriene A4 (cytosol to endoplasmic reticulum), no gene assigned.
- HCO3- [cytosol] + leukotriene A4 [extracellular] + S-glutathionyl-ethacrynic acid [cytosol] -> HCO3- [extracellular] + leukotriene A4 [cytosol] + S-glutathionyl-ethacrynic acid [extracellular]. transport of leukotriene A4 (cytosol to extracellular), encoded by SLCO1B1. PMID 14579113, 11076396. Closed in the default model.
- GSH [cytosol] + HCO3- [cytosol] + leukotriene A4 [extracellular] -> GSH [extracellular] + HCO3- [extracellular] + leukotriene A4 [cytosol]. transport of GSH and leukotriene A4 (cytosol to extracellular), encoded by SLCO2A1. PMID 11076394, 11076396, 14579113. Closed in the default model.
- glutathionyl-leukotriene C4 [cytosol] + HCO3- [cytosol] + leukotriene B4 [extracellular] -> glutathionyl-leukotriene C4 [extracellular] + HCO3- [extracellular] + leukotriene B4 [cytosol]. transport of glutathionyl-leukotriene C4 (cytosol to extracellular), encoded by SLCO1B1. PMID 14579113, 11076396. Closed in the default model.
- leukotriene B4 [cytosol] -> leukotriene B4 [extracellular]. transport of leukotriene B4 (cytosol to extracellular), encoded by SLC22A10. PMID 12883891, 12856180, 11023036, 1554704, 18021224, 4553030, 793184, 8725559, 8781017, 12739169. Closed in the default model.
- HCO3- [cytosol] + leukotriene B4 [extracellular] + S-glutathionyl-2-4-dinitrobenzene [cytosol] -> HCO3- [extracellular] + leukotriene B4 [cytosol] + S-glutathionyl-2-4-dinitrobenzene [extracellular]. transport of leukotriene B4 (cytosol to extracellular), encoded by SLCO1B1. PMID 14579113, 11076396. Closed in the default model.
- leukotriene B4 [cytosol] <-> leukotriene B4 [endoplasmic reticulum]. transport of leukotriene B4 (cytosol to endoplasmic reticulum), no gene assigned.
- HCO3- [cytosol] + leukotriene B4 [extracellular] + S-glutathionyl-ethacrynic acid [cytosol] -> HCO3- [extracellular] + leukotriene B4 [cytosol] + S-glutathionyl-ethacrynic acid [extracellular]. transport of leukotriene B4 (cytosol to extracellular), encoded by SLCO1B1. PMID 14579113, 11076396. Closed in the default model.
- GSH [cytosol] + HCO3- [cytosol] + leukotriene B4 [extracellular] -> GSH [extracellular] + HCO3- [extracellular] + leukotriene B4 [cytosol]. transport of GSH and leukotriene B4 (cytosol to extracellular), encoded by SLCO2A1. PMID 11076394, 11076396, 14579113. Closed in the default model.
- glutathionyl-leukotriene C4 [cytosol] + HCO3- [cytosol] + prostaglandin A1 [extracellular] -> glutathionyl-leukotriene C4 [extracellular] + HCO3- [extracellular] + prostaglandin A1 [cytosol]. transport of glutathionyl-leukotriene C4 (cytosol to extracellular), encoded by SLCO1B1. PMID 14579113, 11076396. Closed in the default model.
- prostaglandin A1 [cytosol] -> prostaglandin A1 [extracellular]. transport of prostaglandin A1 (cytosol to extracellular), encoded by SLC22A10. PMID 12883891, 12856180, 11023036, 1554704, 18021224, 4553030, 793184, 8725559, 8781017, 12739169. Closed in the default model.
- HCO3- [cytosol] + prostaglandin A1 [extracellular] + S-glutathionyl-2-4-dinitrobenzene [cytosol] -> HCO3- [extracellular] + prostaglandin A1 [cytosol] + S-glutathionyl-2-4-dinitrobenzene [extracellular]. transport of prostaglandin A1 (cytosol to extracellular), encoded by SLCO1B1. PMID 14579113, 11076396. Closed in the default model.
- HCO3- [cytosol] + prostaglandin A1 [extracellular] + S-glutathionyl-ethacrynic acid [cytosol] -> HCO3- [extracellular] + prostaglandin A1 [cytosol] + S-glutathionyl-ethacrynic acid [extracellular]. transport of prostaglandin A1 (cytosol to extracellular), encoded by SLCO1B1. PMID 14579113, 11076396. Closed in the default model.
- GSH [cytosol] + HCO3- [cytosol] + prostaglandin A1 [extracellular] -> GSH [extracellular] + HCO3- [extracellular] + prostaglandin A1 [cytosol]. transport of GSH and prostaglandin A1 (cytosol to extracellular), encoded by SLCO2A1. PMID 11076394, 11076396, 14579113. Closed in the default model.
- glutathionyl-leukotriene C4 [cytosol] + HCO3- [cytosol] + prostaglandin B1 [extracellular] -> glutathionyl-leukotriene C4 [extracellular] + HCO3- [extracellular] + prostaglandin B1 [cytosol]. transport of glutathionyl-leukotriene C4 (cytosol to extracellular), encoded by SLCO1B1. PMID 14579113, 11076396. Closed in the default model.
- prostaglandin B1 [cytosol] -> prostaglandin B1 [extracellular]. transport of prostaglandin B1 (cytosol to extracellular), encoded by SLC22A10. PMID 12883891, 12856180, 11023036, 1554704, 18021224, 4553030, 793184, 8725559, 8781017, 12739169. Closed in the default model.
- HCO3- [cytosol] + prostaglandin B1 [extracellular] + S-glutathionyl-2-4-dinitrobenzene [cytosol] -> HCO3- [extracellular] + prostaglandin B1 [cytosol] + S-glutathionyl-2-4-dinitrobenzene [extracellular]. transport of prostaglandin B1 (cytosol to extracellular), encoded by SLCO1B1. PMID 14579113, 11076396. Closed in the default model.
- HCO3- [cytosol] + prostaglandin B1 [extracellular] + S-glutathionyl-ethacrynic acid [cytosol] -> HCO3- [extracellular] + prostaglandin B1 [cytosol] + S-glutathionyl-ethacrynic acid [extracellular]. transport of prostaglandin B1 (cytosol to extracellular), encoded by SLCO1B1. PMID 14579113, 11076396. Closed in the default model.
- GSH [cytosol] + HCO3- [cytosol] + prostaglandin B1 [extracellular] -> GSH [extracellular] + HCO3- [extracellular] + prostaglandin B1 [cytosol]. transport of GSH and prostaglandin B1 (cytosol to extracellular), encoded by SLCO2A1. PMID 11076394, 11076396, 14579113. Closed in the default model.
- glutathionyl-leukotriene C4 [cytosol] + HCO3- [cytosol] + prostaglandin B2 [extracellular] -> glutathionyl-leukotriene C4 [extracellular] + HCO3- [extracellular] + prostaglandin B2 [cytosol]. transport of glutathionyl-leukotriene C4 (cytosol to extracellular), encoded by SLCO1B1. PMID 14579113, 11076396. Closed in the default model.
- prostaglandin B2 [cytosol] -> prostaglandin B2 [extracellular]. transport of prostaglandin B2 (cytosol to extracellular), encoded by SLC22A10. PMID 12883891, 12856180, 11023036, 1554704, 18021224, 4553030, 793184, 8725559, 8781017, 12739169. Closed in the default model.
- HCO3- [cytosol] + prostaglandin B2 [extracellular] + S-glutathionyl-2-4-dinitrobenzene [cytosol] -> HCO3- [extracellular] + prostaglandin B2 [cytosol] + S-glutathionyl-2-4-dinitrobenzene [extracellular]. transport of prostaglandin B2 (cytosol to extracellular), encoded by SLCO1B1. PMID 14579113, 11076396. Closed in the default model.
- HCO3- [cytosol] + prostaglandin B2 [extracellular] + S-glutathionyl-ethacrynic acid [cytosol] -> HCO3- [extracellular] + prostaglandin B2 [cytosol] + S-glutathionyl-ethacrynic acid [extracellular]. transport of prostaglandin B2 (cytosol to extracellular), encoded by SLCO1B1. PMID 14579113, 11076396. Closed in the default model.
- GSH [cytosol] + HCO3- [cytosol] + prostaglandin B2 [extracellular] -> GSH [extracellular] + HCO3- [extracellular] + prostaglandin B2 [cytosol]. transport of GSH and prostaglandin B2 (cytosol to extracellular), encoded by SLCO2A1. PMID 11076394, 11076396, 14579113. Closed in the default model.
- glutathionyl-leukotriene C4 [cytosol] + HCO3- [cytosol] + prostaglandin C1 [extracellular] -> glutathionyl-leukotriene C4 [extracellular] + HCO3- [extracellular] + prostaglandin C1 [cytosol]. transport of glutathionyl-leukotriene C4 (cytosol to extracellular), encoded by SLCO1B1. PMID 14579113, 11076396. Closed in the default model.
- prostaglandin C1 [cytosol] -> prostaglandin C1 [extracellular]. transport of prostaglandin C1 (cytosol to extracellular), encoded by SLC22A10. PMID 12883891, 12856180, 11023036, 1554704, 18021224, 4553030, 793184, 8725559, 8781017, 12739169. Closed in the default model.
- HCO3- [cytosol] + prostaglandin C1 [extracellular] + S-glutathionyl-2-4-dinitrobenzene [cytosol] -> HCO3- [extracellular] + prostaglandin C1 [cytosol] + S-glutathionyl-2-4-dinitrobenzene [extracellular]. transport of prostaglandin C1 (cytosol to extracellular), encoded by SLCO1B1. PMID 14579113, 11076396. Closed in the default model.
- HCO3- [cytosol] + prostaglandin C1 [extracellular] + S-glutathionyl-ethacrynic acid [cytosol] -> HCO3- [extracellular] + prostaglandin C1 [cytosol] + S-glutathionyl-ethacrynic acid [extracellular]. transport of prostaglandin C1 (cytosol to extracellular), encoded by SLCO1B1. PMID 14579113, 11076396. Closed in the default model.
- GSH [cytosol] + HCO3- [cytosol] + prostaglandin C1 [extracellular] -> GSH [extracellular] + HCO3- [extracellular] + prostaglandin C1 [cytosol]. transport of GSH and prostaglandin C1 (cytosol to extracellular), encoded by SLCO2A1. PMID 11076394, 11076396, 14579113. Closed in the default model.
- glutathionyl-leukotriene C4 [cytosol] + HCO3- [cytosol] + prostaglandin C2 [extracellular] -> glutathionyl-leukotriene C4 [extracellular] + HCO3- [extracellular] + prostaglandin C2 [cytosol]. transport of glutathionyl-leukotriene C4 (cytosol to extracellular), encoded by SLCO1B1. PMID 14579113, 11076396. Closed in the default model.
- prostaglandin C2 [cytosol] -> prostaglandin C2 [extracellular]. transport of prostaglandin C2 (cytosol to extracellular), encoded by SLC22A10. PMID 12883891, 12856180, 11023036, 1554704, 18021224, 4553030, 793184, 8725559, 8781017, 12739169. Closed in the default model.
- HCO3- [cytosol] + prostaglandin C2 [extracellular] + S-glutathionyl-2-4-dinitrobenzene [cytosol] -> HCO3- [extracellular] + prostaglandin C2 [cytosol] + S-glutathionyl-2-4-dinitrobenzene [extracellular]. transport of prostaglandin C2 (cytosol to extracellular), encoded by SLCO1B1. PMID 14579113, 11076396. Closed in the default model.
- HCO3- [cytosol] + prostaglandin C2 [extracellular] + S-glutathionyl-ethacrynic acid [cytosol] -> HCO3- [extracellular] + prostaglandin C2 [cytosol] + S-glutathionyl-ethacrynic acid [extracellular]. transport of prostaglandin C2 (cytosol to extracellular), encoded by SLCO1B1. PMID 14579113, 11076396. Closed in the default model.
- GSH [cytosol] + HCO3- [cytosol] + prostaglandin C2 [extracellular] -> GSH [extracellular] + HCO3- [extracellular] + prostaglandin C2 [cytosol]. transport of GSH and prostaglandin C2 (cytosol to extracellular), encoded by SLCO2A1. PMID 11076394, 11076396, 14579113. Closed in the default model.
- glutathionyl-leukotriene C4 [cytosol] + HCO3- [cytosol] + prostaglandin D1 [extracellular] -> glutathionyl-leukotriene C4 [extracellular] + HCO3- [extracellular] + prostaglandin D1 [cytosol]. transport of glutathionyl-leukotriene C4 (cytosol to extracellular), encoded by SLCO1B1. PMID 14579113, 11076396. Closed in the default model.
- prostaglandin D1 [cytosol] -> prostaglandin D1 [extracellular]. transport of prostaglandin D1 (cytosol to extracellular), encoded by SLC22A10. PMID 12883891, 12856180, 11023036, 1554704, 18021224, 4553030, 793184, 8725559, 8781017, 12739169. Closed in the default model.
- HCO3- [cytosol] + prostaglandin D1 [extracellular] + S-glutathionyl-2-4-dinitrobenzene [cytosol] -> HCO3- [extracellular] + prostaglandin D1 [cytosol] + S-glutathionyl-2-4-dinitrobenzene [extracellular]. transport of prostaglandin D1 (cytosol to extracellular), encoded by SLCO1B1. PMID 14579113, 11076396. Closed in the default model.
- HCO3- [cytosol] + prostaglandin D1 [extracellular] + S-glutathionyl-ethacrynic acid [cytosol] -> HCO3- [extracellular] + prostaglandin D1 [cytosol] + S-glutathionyl-ethacrynic acid [extracellular]. transport of prostaglandin D1 (cytosol to extracellular), encoded by SLCO1B1. PMID 14579113, 11076396. Closed in the default model.
- GSH [cytosol] + HCO3- [cytosol] + prostaglandin D1 [extracellular] -> GSH [extracellular] + HCO3- [extracellular] + prostaglandin D1 [cytosol]. transport of GSH and prostaglandin D1 (cytosol to extracellular), encoded by SLCO2A1. PMID 11076394, 11076396, 14579113. Closed in the default model.
- glutathionyl-leukotriene C4 [cytosol] + HCO3- [cytosol] + prostaglandin D2 [extracellular] -> glutathionyl-leukotriene C4 [extracellular] + HCO3- [extracellular] + prostaglandin D2 [cytosol]. transport of glutathionyl-leukotriene C4 (cytosol to extracellular), encoded by SLCO1B1. PMID 14579113, 11076396. Closed in the default model.
- HCO3- [cytosol] + prostaglandin D2 [extracellular] + S-glutathionyl-2-4-dinitrobenzene [cytosol] -> HCO3- [extracellular] + prostaglandin D2 [cytosol] + S-glutathionyl-2-4-dinitrobenzene [extracellular]. transport of prostaglandin D2 (cytosol to extracellular), encoded by SLCO1B1. PMID 14579113, 11076396. Closed in the default model.
- HCO3- [cytosol] + prostaglandin D2 [extracellular] + S-glutathionyl-ethacrynic acid [cytosol] -> HCO3- [extracellular] + prostaglandin D2 [cytosol] + S-glutathionyl-ethacrynic acid [extracellular]. transport of prostaglandin D2 (cytosol to extracellular), encoded by SLCO1B1. PMID 14579113, 11076396. Closed in the default model.
- glutathionyl-leukotriene C4 [cytosol] + HCO3- [cytosol] + prostaglandin D3 [extracellular] -> glutathionyl-leukotriene C4 [extracellular] + HCO3- [extracellular] + prostaglandin D3 [cytosol]. transport of glutathionyl-leukotriene C4 (cytosol to extracellular), encoded by SLCO1B1. PMID 14579113, 11076396. Closed in the default model.
- prostaglandin D3 [cytosol] -> prostaglandin D3 [extracellular]. transport of prostaglandin D3 (cytosol to extracellular), encoded by SLC22A10. PMID 12883891, 12856180, 11023036, 1554704, 18021224, 4553030, 793184, 8725559, 8781017, 12739169. Closed in the default model.
- HCO3- [cytosol] + prostaglandin D3 [extracellular] + S-glutathionyl-2-4-dinitrobenzene [cytosol] -> HCO3- [extracellular] + prostaglandin D3 [cytosol] + S-glutathionyl-2-4-dinitrobenzene [extracellular]. transport of prostaglandin D3 (cytosol to extracellular), encoded by SLCO1B1. PMID 14579113, 11076396. Closed in the default model.
- HCO3- [cytosol] + prostaglandin D3 [extracellular] + S-glutathionyl-ethacrynic acid [cytosol] -> HCO3- [extracellular] + prostaglandin D3 [cytosol] + S-glutathionyl-ethacrynic acid [extracellular]. transport of prostaglandin D3 (cytosol to extracellular), encoded by SLCO1B1. PMID 14579113, 11076396. Closed in the default model.
- GSH [cytosol] + HCO3- [cytosol] + prostaglandin D3 [extracellular] -> GSH [extracellular] + HCO3- [extracellular] + prostaglandin D3 [cytosol]. transport of GSH and prostaglandin D3 (cytosol to extracellular), encoded by SLCO2A1. PMID 11076394, 11076396, 14579113. Closed in the default model.
- glutathionyl-leukotriene C4 [cytosol] + HCO3- [cytosol] + prostaglandin E1 [extracellular] -> glutathionyl-leukotriene C4 [extracellular] + HCO3- [extracellular] + prostaglandin E1 [cytosol]. transport of glutathionyl-leukotriene C4 (cytosol to extracellular), encoded by SLCO1B1. PMID 14579113, 11076396. Closed in the default model.

Subsystem: Transport reactions